Tryptophan metabolism - Nocardioides sp. L-11A
KEGG pathway nocd00380
Organism: Nocardioides sp. L-11A (Prokaryotes > Bacteria > Actinomycetota > Nocardioides)
Derived from the reference map by orthology, which does not show that the pathway is active here.
Class: Metabolism > Amino acid metabolism

Tryptophan metabolism, tryptophan => kynurenine => 2-aminomuconate (module M00038, partly present)
Step 1: L-Tryptophan => L-Formylkynurenine. L-Tryptophan + Oxygen <=> L-Formylkynurenine (R00678, EC 1.13.11.11). Catalysed by tryptophan 2,3-dioxygenase: QJ852_01795, QJ852_10150.
Step 2: L-Formylkynurenine => L-Kynurenine. Reaction R01959. No gene is listed for this step.
Step 3: L-Kynurenine => 3-Hydroxy-L-kynurenine. Reaction R01960. No gene is listed for this step.
Step 4: 3-Hydroxy-L-kynurenine => 3-Hydroxyanthranilate. 3-Hydroxy-L-kynurenine + H2O <=> 3-Hydroxyanthranilate + L-Alanine (R02668, EC 3.7.1.3). Catalysed by kynureninase: kynU (QJ852_01790), QJ852_14530.
Step 5: 3-Hydroxyanthranilate => 2-Amino-3-carboxymuconate semialdehyde. 3-Hydroxyanthranilate + Oxygen <=> 2-Amino-3-carboxymuconate semialdehyde (R02665, EC 1.13.11.6). Catalysed by 3-hydroxyanthranilate 3,4-dioxygenase: QJ852_11500.
Step 6: 2-Amino-3-carboxymuconate semialdehyde => 2-Aminomuconate semialdehyde. 2-Amino-3-carboxymuconate semialdehyde <=> 2-Aminomuconate semialdehyde + CO2 (R04323, EC 4.1.1.45). Catalysed by aminocarboxymuconate-semialdehyde decarboxylase: QJ852_11505.
Step 7: 2-Aminomuconate semialdehyde => 2-Aminomuconate. 2-Aminomuconate semialdehyde + NAD+ + H2O <=> 2-Aminomuconate + H+ + NADH (R03889, EC 1.2.1.32). Catalysed by aminomuconate-semialdehyde/2-hydroxymuconate-6-semialdehyde dehydrogenase: QJ852_11485.

Further reactions
  3-Hydroxyanthranilate => Cinnavalininate. 2 3-Hydroxyanthranilate + 4 Oxygen <=> Cinnavalininate + 2 Superoxide + 2 Hydrogen peroxide + 2 H+ (R02670, EC 1.11.1.21, 1.11.1.6). Catalysed by catalase: QJ852_11030; catalase-peroxidase: katG (QJ852_10755).
  Indole-3-acetaldehyde => Indole-3-acetate. Indole-3-acetaldehyde + NAD+ + H2O <=> Indole-3-acetate + NADH + H+ (R02678, EC 1.2.1.3). Catalysed by aldehyde dehydrogenase (NAD+): QJ852_02565, QJ852_04170, QJ852_04855, QJ852_07745, QJ852_12365, QJ852_20640, QJ852_22450.
  (Indol-3-yl)acetamide => Indole-3-acetate. (Indol-3-yl)acetamide + H2O <=> Indole-3-acetate + Ammonia (R03096, EC 3.5.1.4). Catalysed by amidase: QJ852_03200, QJ852_07260, QJ852_09270, QJ852_22370, QJ852_23165.
  3-Indoleacetonitrile => Indole-3-acetate. 3-Indoleacetonitrile + 2 H2O <=> Indole-3-acetate + Ammonia (R03093, EC 3.5.5.1). Catalysed by nitrilase: QJ852_02275, QJ852_22950, QJ852_23500.
  L-Formylkynurenine => Formylanthranilate. L-Formylkynurenine + H2O <=> Formylanthranilate + L-Alanine (R03936, EC 3.7.1.3). Catalysed by kynureninase: kynU, QJ852_14530.
  L-Kynurenine => Anthranilate. L-Kynurenine + H2O <=> Anthranilate + L-Alanine (R00987, EC 3.7.1.3). Catalysed by kynureninase: kynU, QJ852_14530.
  3-Hydroxykynurenamine => 4,8-Dihydroxyquinoline. 3-Hydroxykynurenamine + Oxygen <=> 4,8-Dihydroxyquinoline + Ammonia + Hydrogen peroxide (R04907, EC 1.4.3.4). Catalysed by monoamine oxidase: QJ852_01165, QJ852_23505, QJ852_26735.
  2-Oxoadipate => Glutaryl-CoA. 2-Oxoadipate + CoA + NAD+ <=> Glutaryl-CoA + CO2 + NADH + H+ (R01933, EC 1.2.1.-). Catalysed by dihydrolipoyl dehydrogenase: lpdA (QJ852_07910), lpdA (QJ852_26825).
  Glutaryl-CoA => Crotonoyl-CoA. Glutaryl-CoA + Electron-transferring flavoprotein <=> Crotonoyl-CoA + Reduced electron-transferring flavoprotein + CO2 (R02488, EC 1.3.8.6). Catalysed by glutaryl-CoA dehydrogenase: QJ852_18010, QJ852_21870.
  Crotonoyl-CoA => (S)-3-Hydroxybutanoyl-CoA. (S)-3-Hydroxybutanoyl-CoA <=> Crotonoyl-CoA + H2O (R03026, EC 4.2.1.17). Catalysed by enoyl-CoA hydratase: QJ852_10380, QJ852_18405, QJ852_21510; 3-hydroxyacyl-CoA dehydrogenase / enoyl-CoA hydratase / 3-hydroxybutyryl-CoA epimerase: QJ852_00805.
  (S)-3-Hydroxybutanoyl-CoA => Acetoacetyl-CoA. (S)-3-Hydroxybutanoyl-CoA + NAD+ <=> Acetoacetyl-CoA + NADH + H+ (R01975, EC 1.1.1.35). Catalysed by 3-hydroxyacyl-CoA dehydrogenase / enoyl-CoA hydratase / 3-hydroxybutyryl-CoA epimerase: QJ852_00805.
  Acetoacetyl-CoA => Acetyl-CoA. 2 Acetyl-CoA <=> CoA + Acetoacetyl-CoA (R00238, EC 2.3.1.9). Catalysed by acetyl-CoA C-acetyltransferase: QJ852_00800, QJ852_02000, QJ852_11680, QJ852_13160, QJ852_15355, QJ852_16825, QJ852_19340, QJ852_21835, QJ852_24660, QJ852_24920.
  2-Aminomuconate => gamma-Oxalocrotonate. 2-Aminomuconate + H2O <=> gamma-Oxalocrotonate + Ammonia (R03887, EC 3.5.99.5). Catalysed by 2-aminomuconate deaminase: QJ852_11495.
  5-Hydroxykynurenamine => 4,6-Dihydroxyquinoline. 5-Hydroxykynurenamine + H2O + Oxygen <=> 4,6-Dihydroxyquinoline + Ammonia + Hydrogen peroxide + H2O (R04908, EC 1.4.3.4). Catalysed by monoamine oxidase: QJ852_01165, QJ852_23505, QJ852_26735.
  Serotonin => 5-Hydroxyindoleacetaldehyde. Serotonin + H2O + Oxygen <=> 5-Hydroxyindoleacetaldehyde + Ammonia + Hydrogen peroxide (R02908, EC 1.4.3.4). Catalysed by monoamine oxidase: QJ852_01165, QJ852_23505, QJ852_26735.
  5-Hydroxyindoleacetaldehyde => 5-Hydroxyindoleacetate. 5-Hydroxyindoleacetaldehyde + NAD+ + H2O <=> 5-Hydroxyindoleacetate + H+ + NADH (R04903, EC 1.2.1.3). Catalysed by aldehyde dehydrogenase (NAD+): QJ852_02565, QJ852_04170, QJ852_04855, QJ852_07745, QJ852_12365, QJ852_20640, QJ852_22450.
  Tryptamine => Indole-3-acetaldehyde. Tryptamine + H2O + Oxygen <=> Indole-3-acetaldehyde + Ammonia + Hydrogen peroxide (R02173, EC 1.4.3.4). Catalysed by monoamine oxidase: QJ852_01165, QJ852_23505, QJ852_26735.
